Glycerol and Glycerol-3-phosphate Uptake and Utilization in an organism or community that the file does not name
Subsystem of MEintmetabat2538Balanced (celawson87/reverseEcology), a genome-scale metabolic model of an organism or community that the file does not name. It holds 4 reactions and 2 genes.

reaction | equation | compartment | EC | gene rule | PMID
rxn01073: sn-Glycero-3-phosphoethanolamine glycerophosphohydrolase | H2O + Glycerophosphoethanolamine → Glycerol-3-phosphate + Aminoethanol | cytoplasm | 3.1.4.2, 3.1.4.46 | kb|g.236108.CDS.760 | -
rxn05158: sn-Glycerol ABC transport | H2O [cytoplasm] + ATP [cytoplasm] + Glycerol-3-phosphate [extracellular] → H+ [cytoplasm] + Phosphate [cytoplasm] + ADP [cytoplasm] + Glycerol-3-phosphate [cytoplasm] | several | 3.6.3.20, 7.6.2.j | kb|g.236108.CDS.658 | -
rxn08669: Glycerophosphodiester phosphodiesterase (Glycerophosphoglycerol) | H2O + Glycerophosphoglycerol → Glycerol-3-phosphate + Glycerol | cytoplasm | 3.1.4.46 | kb|g.236108.CDS.760 | -
rxn00758: sn-Glycero-3-phosphocholine glycerophosphohydrolase | H2O + Glycerophosphocholine → Glycerol-3-phosphate + Choline | cytoplasm | 3.1.4.2, 3.1.4.46 | kb|g.236108.CDS.760 | -

Genes: kb|g.236108.CDS.760, kb|g.236108.CDS.658